De Novo Triacylglycerol Biosynthesis TG(22:0/18:3(6Z,9Z,12Z)/20:4(5Z,8Z,11Z,14Z)) (SMP0019842, PW020717)

Organism: Homo sapiens
Category: Metabolite Pathway / Metabolic

Summary:
A triglyceride (TG, triacylglycerol, TAG, or triacylglyceride) is an ester derived from glycerol and three fatty acids. Triglycerides are the main constituents of body fat in humans and other animals, as well as vegetable fat. They are also present in the blood to enable the bidirectional transference of adipose fat and blood glucose from the liver, and are a major component of human skin oils. (Wikipedia) De novo biosynthesis of triglycerides is also known as the phosphatidic acid pathway, and it is mainly associated with the liver and adipose tissue. All membrane-localized enzymes are coloured dark green in the image. First, dihydroxyacetone phosphate (or glycerone phosphate) from glycolysis is used by the cytosolic enzyme glycerol-3-phosphate dehydrogenase [NAD(+)] to synthesize sn-glycerol 3-phosphate. Second, the mitochondrial outer membrane enzyme glycerol-3-phosphate acyltransferase esterifies an acyl-group to the sn-1 position of sn-glycerol 3-phosphate to form 1-acyl-sn-glycerol 3-phosphate (lysophosphatidic acid or LPA). The next three steps are localized to the endoplasmic reticulum membrane. The enzyme 1-acyl-sn-glycerol-3-phosphate acyltransferase converts LPA into phosphatidic acid (1,2-diacyl-sn-glycerol 3-phosphate) by esterifying an acyl-group to the sn-2 position of the glycerol backbone. Next, magnesium-dependent phosphatidate phosphatase catalyzes the conversion of phosphatidic acid into diacylglycerol. Last, the enzyme diacylglycerol O-acyltransferase synthesizes triacylglycerol from diacylglycerol and a fatty acyl-CoA.

Reactions and transport:
1. NADH + Dihydroxyacetone phosphate + Hydrogen Ion => NAD + Glycerol 3-phosphate; catalysed by Glycerol-3-phosphate dehydrogenase [NAD(+)], cytoplasmic (GPD1)
2. Docosanoyl-CoA + Glycerol 3-phosphate => Coenzyme A + LPA(22:0/0:0); catalysed by Glycerol-3-phosphate acyltransferase 1, mitochondrial (GPAM)
3. gamma-Linolenoyl-CoA + LPA(22:0/0:0) => Coenzyme A + PA(22:0/18:3(6Z,9Z,12Z)); catalysed by 1-acyl-sn-glycerol-3-phosphate acyltransferase alpha (AGPAT1)
4. PA(22:0/18:3(6Z,9Z,12Z)) + Water => DG(22:0/18:3(6Z,9Z,12Z)/0:0) + Phosphate; catalysed by Phosphatidate phosphatase LPIN1 (LPIN1)
5. Arachidonyl-CoA + DG(22:0/18:3(6Z,9Z,12Z)/0:0) => Coenzyme A + TG(22:0/18:3(6Z,9Z,12Z)/20:4(5Z,8Z,11Z,14Z)); catalysed by Diacylglycerol O-acyltransferase 1 (DGAT1)

Linked pathways:
Glycolysis via Dihydroxyacetone phosphate

Proteins:
Glycerol-3-phosphate acyltransferase 1, mitochondrial (GPAM, Q9HCL2); Glycerol-3-phosphate dehydrogenase [NAD(+)], cytoplasmic (GPD1, P21695); 1-acyl-sn-glycerol-3-phosphate acyltransferase alpha (AGPAT1, Q99943); Diacylglycerol O-acyltransferase 1 (DGAT1, O75907); Phosphatidate phosphatase LPIN1 (LPIN1, Q14693)

Metabolites:
Arachidonyl-CoA; Coenzyme A; DG(22:0/18:3(6Z,9Z,12Z)/0:0); Dihydroxyacetone phosphate; Docosanoyl-CoA; Glycerol 3-phosphate; Hydrogen Ion; LPA(22:0/0:0); NAD; NADH; PA(22:0/18:3(6Z,9Z,12Z)); Phosphate; TG(22:0/18:3(6Z,9Z,12Z)/20:4(5Z,8Z,11Z,14Z)); Water; gamma-Linolenoyl-CoA

References:
PMID 18238778, PMID 21873652, PMID 16214399, PMID 8944226, PMID 24549054, PMID 7772607, PMID 14702039, PMID 17974005